Riboflavin metabolism in Campylobacter hominis ATCC BAA-381
Subsystem of KBase model GCF_000017585.1, a genome-scale metabolic model of Campylobacter hominis ATCC BAA-381. It holds 9 reactions and 6 genes.
The model file names no subsystems; reactions are grouped by the subsystem or pathway that their identifiers have in BiGG, VMH, KEGG or MetaCyc, so a group may be only a fragment of its pathway.

1. D-ribulose 5-phosphate formate-lyase (L-3,4-dihydroxybutan-2-one 4-phosphate-forming), EC 4.1.99.12
   D-Ribulose5-phosphate => Formate + H+ + 3-4-dihydroxy-2-butanone4-phosphate  (cytosol)
   Genes: CHAB381_RS07950 and CHAB381_RS06205
   KEGG R07281

2. 5-amino-6-(D-ribitylamino)uracil butanedionetransferase, EC 2.5.1.78
   4--1-D-Ribitylamino-5-aminouracil + 3-4-dihydroxy-2-butanone4-phosphate <=> 2 H2O + Phosphate + H+ + 6-7-Dimethyl-8--1-D-ribityllumazine  (cytosol)
   Genes: CHAB381_RS00165
   KEGG R04457

3. 6,7-Dimethyl-8-(1-D-ribityl)lumazine:6,7-dimethyl-8-(1-D-ribityl)lumazine 2,3-butanediyltransferase, EC 2.5.1.9
   H+ + 2 6-7-Dimethyl-8--1-D-ribityllumazine => Riboflavin + 4--1-D-Ribitylamino-5-aminouracil  (cytosol)
   Genes: CHAB381_RS03385
   KEGG R00066

4. ATP:riboflavin 5'-phosphotransferase, EC 2.7.1.26
   ATP + Riboflavin <=> ADP + FMN + H+  (cytosol)
   Genes: CHAB381_RS04735
   KEGG R00549

5. ATP:FMN adenylyltransferase, EC 2.7.7.2
   ATP + FMN => PPi + FAD  (cytosol)
   Genes: CHAB381_RS04735
   KEGG R00161

6. GTP 7,8-8,9-dihydrolase (diphosphate-forming), EC 3.5.4.25
   3 H2O + GTP => PPi + Formate + 3 H+ + 2,5-Diamino-6-(5'-phosphoribosylamino)-4-pyrimidineone  (cytosol)
   Genes: CHAB381_RS07950 and CHAB381_RS06205
   KEGG R00425

7. 2,5-Diamino-6-hydroxy-4-(5-phosphoribosylamino)-pyrimidine 2-aminohydrolase, EC 3.5.4.26
   H2O + H+ + 2,5-Diamino-6-(5'-phosphoribosylamino)-4-pyrimidineone => NH3 + 5-Amino-6--5-phosphoribosylaminouracil  (cytosol)
   Genes: CHAB381_RS00655
   KEGG R03459

8. 5-amino-6-(5-phosphoribitylamino)uracil:NADP+ 1'-oxidoreductase, EC 1.1.1.193
   NADP + 5-Amino-6--5-phosphoribitylaminouracil <=> NADPH + H+ + 5-Amino-6--5-phosphoribosylaminouracil  (cytosol)
   Genes: CHAB381_RS00655
   KEGG R03458

9. pyrimidine phosphatase, EC 3.1.3.-, 3.1.3.104
   H2O + 5-Amino-6--5-phosphoribitylaminouracil => Phosphate + 4--1-D-Ribitylamino-5-aminouracil  (cytosol)
   KEGG R07280